Bordbar2011_HumanErythrocyteMet_COBRA (SBRG/bigg_models_data): Diacylglycerol Synthesis
Organism: an organism or community that the file does not name
17 reactions and 12 genes.

reaction | equation | compartment | EC | gene rule | PMID
GPAM_hs_16_0: glycerol-3-phosphate acyltransferase (C16:0) | Glycerol 3-phosphate + Palmitoyl-CoA (n-C16:0CoA) → lysophosphatidic acid (homo sapiens, C16:0) + CoA | cytoplasm | - | Gpam.1 | -
AGPAT1_16_0_16_0: 1-acylglycerol-3-phosphate O-acyltransferase 1 (C16:0, C16:0) | lysophosphatidic acid (homo sapiens, C16:0) + Palmitoyl-CoA (n-C16:0CoA) → CoA + phosphatidic acid (homo sapiens, C16:0, C16:0) | cytoplasm | - | Agpat3.2 or Agpat5.1 or Agpat3.1 or Agpat6.1 or Agpat1.1 or Agpat2.1 or Agpat4.1 | -
PPAP_16_0_16_0: phosphatidic acid phosphatase (C16:0, C16:0) | H2O + phosphatidic acid (homo sapiens, C16:0, C16:0) → diacylglycerol (homo sapiens, C16:0, C16:0) + Phosphate | cytoplasm | - | Ppap2c.1 or Ppap2b.1 or Ppap2a.1 or Ppap2a.2 | -
AGPAT1_16_0_18_1: 1-acylglycerol-3-phosphate O-acyltransferase 1 (C16:0, C18:1) | lysophosphatidic acid (homo sapiens, C16:0) + Octadecenoyl-CoA (n-C18:1CoA) → CoA + phosphatidic acid (homo sapiens, C16:0, C18:1) | cytoplasm | - | Agpat3.2 or Agpat5.1 or Agpat3.1 or Agpat6.1 or Agpat1.1 or Agpat2.1 or Agpat4.1 | -
PPAP_16_0_18_1: phosphatidic acid phosphatase (C16:0, C18:1) | H2O + phosphatidic acid (homo sapiens, C16:0, C18:1) → diacylglycerol (homo sapiens, C16:0, C18:1) + Phosphate | cytoplasm | - | Ppap2c.1 or Ppap2b.1 or Ppap2a.1 or Ppap2a.2 | -
AGPAT1_16_0_18_2: 1-acylglycerol-3-phosphate O-acyltransferase 1 (C16:0, C18:2) | lysophosphatidic acid (homo sapiens, C16:0) + linoleic coenzyme A → CoA + phosphatidic acid (homo sapiens, C16:0, C18:2) | cytoplasm | - | Agpat3.2 or Agpat5.1 or Agpat3.1 or Agpat6.1 or Agpat1.1 or Agpat2.1 or Agpat4.1 | -
PPAP_16_0_18_2: phosphatidic acid phosphatase (C16:0, C18:2) | H2O + phosphatidic acid (homo sapiens, C16:0, C18:2) → diacylglycerol (homo sapiens, C16:0, C18:2) + Phosphate | cytoplasm | - | Ppap2c.1 or Ppap2b.1 or Ppap2a.1 or Ppap2a.2 | -
GPAM_hs_18_1: glycerol-3-phosphate acyltransferase (C18:1) | Glycerol 3-phosphate + Octadecenoyl-CoA (n-C18:1CoA) → lysophosphatidic acid (homo sapiens, C18:1) + CoA | cytoplasm | - | Gpam.1 | -
AGPAT1_18_1_18_1: 1-acylglycerol-3-phosphate O-acyltransferase 1 (C18:1,C18:1) | lysophosphatidic acid (homo sapiens, C18:1) + Octadecenoyl-CoA (n-C18:1CoA) → CoA + phosphatidic acid (homo sapiens, C18:1, C18:1) | cytoplasm | - | Agpat3.2 or Agpat5.1 or Agpat3.1 or Agpat6.1 or Agpat1.1 or Agpat2.1 or Agpat4.1 | -
PPAP_18_1_18_1: phosphatidic acid phosphatase (C18:1,C18:1) | H2O + phosphatidic acid (homo sapiens, C18:1, C18:1) → diacylglycerol (homo sapiens, C18:1, C18:1) + Phosphate | cytoplasm | - | Ppap2c.1 or Ppap2b.1 or Ppap2a.1 or Ppap2a.2 | -
AGPAT1_18_1_18_2: 1-acylglycerol-3-phosphate O-acyltransferase 1 (C18:1,C18:2) | lysophosphatidic acid (homo sapiens, C18:1) + linoleic coenzyme A → CoA + phosphatidic acid (homo sapiens, C18:1, C18:2) | cytoplasm | - | Agpat3.2 or Agpat5.1 or Agpat3.1 or Agpat6.1 or Agpat1.1 or Agpat2.1 or Agpat4.1 | -
PPAP_18_1_18_2: phosphatidic acid phosphatase (C18:1,C18:2) | H2O + phosphatidic acid (homo sapiens, C18:1, C18:2) → diacylglycerol (homo sapiens, C18:1, C18:2) + Phosphate | cytoplasm | - | Ppap2c.1 or Ppap2b.1 or Ppap2a.1 or Ppap2a.2 | -
GPAM_hs_18_2: glycerol-3-phosphate acyltransferase (C18:2) | Glycerol 3-phosphate + linoleic coenzyme A → lysophosphatidic acid (homo sapiens, C18:2) + CoA | cytoplasm | - | Gpam.1 | -
AGPAT1_18_2_16_0: 1-acylglycerol-3-phosphate O-acyltransferase 1 (C18:2,C16:0) | lysophosphatidic acid (homo sapiens, C18:2) + Palmitoyl-CoA (n-C16:0CoA) → CoA + phosphatidic acid (homo sapiens, C18:2, C16:0) | cytoplasm | - | Agpat3.2 or Agpat5.1 or Agpat3.1 or Agpat6.1 or Agpat1.1 or Agpat2.1 or Agpat4.1 | -
PPAP_18_2_16_0: phosphatidic acid phosphatase (C18:2, C16:0) | H2O + phosphatidic acid (homo sapiens, C18:2, C16:0) → diacylglycerol (homo sapiens, C18:2, C16:0) + Phosphate | cytoplasm | - | Ppap2c.1 or Ppap2b.1 or Ppap2a.1 or Ppap2a.2 | -
AGPAT1_18_2_18_1: 1-acylglycerol-3-phosphate O-acyltransferase 1 (C18:2,C18:1) | lysophosphatidic acid (homo sapiens, C18:2) + Octadecenoyl-CoA (n-C18:1CoA) → CoA + phosphatidic acid (homo sapiens, C18:2, C18:1) | cytoplasm | - | Agpat3.2 or Agpat5.1 or Agpat3.1 or Agpat6.1 or Agpat1.1 or Agpat2.1 or Agpat4.1 | -
PPAP_18_2_18_1: phosphatidic acid phosphatase (C18:2, C18:1) | H2O + phosphatidic acid (homo sapiens, C18:2, C18:1) → diacylglycerol (homo sapiens, C18:2, C18:1) + Phosphate | cytoplasm | - | Ppap2c.1 or Ppap2b.1 or Ppap2a.1 or Ppap2a.2 | -

Genes: Agpat3.2, Agpat5.1, Agpat3.1, Agpat6.1, Agpat1.1, Agpat2.1, Agpat4.1, Gpam.1, Ppap2c.1, Ppap2b.1, Ppap2a.1, Ppap2a.2